Path2Models BMID000000141303: Dioxin degradation
Organism: Mycobacterium intracellulare MOTT-02
4 reactions and 6 genes.
The model assigns no subsystems; reactions are grouped by the KEGG pathway of their KEGG reaction, so a group may be only a fragment of its pathway. Arrows are two-way because the pipeline did not curate directions.

1. R02601, EC 4.2.1.-, 4.2.1.80
   H2O + 2-Hydroxy-2,4-pentadienoate <-> 4-hydroxy-2-oxopentanoate  (intracellular)
   Genes: OCO_05350

2. 4-hydroxy-2-oxopentanoate pyruvate-lyase (acetaldehyde-forming), EC 4.1.3.39
   pyruvate + acetaldehyde <-> 4-hydroxy-2-oxopentanoate  (intracellular)
   Genes: OCO_05370 or OCO_14610

3. acetaldehyde:NAD+ oxidoreductase (CoA-acetylating), EC 1.2.1.10
   H(+) + NADH(2-) + acetyl-CoA(4-) <-> CoA + acetaldehyde + NAD(+)  (intracellular)
   Genes: OCO_05360 or OCO_14620

4. R03966, EC 5.3.2.-, 5.3.2.6
   (3E)-2-oxohex-3-enedioate <-> (3E)-2-oxohex-3-enedioate  (intracellular)
   Genes: OCO_14800

Genes: OCO_05370, OCO_14610, OCO_05350, OCO_14800, OCO_05360, OCO_14620